D-Glutamine and D-glutamate metabolism in Clavibacter michiganensis subsp. michiganensis (strain NCPPB 382)
Subsystem of Path2Models BMID000000140350, a genome-scale metabolic model of Clavibacter michiganensis subsp. michiganensis (strain NCPPB 382). It holds 7 reactions and 9 genes.
The model assigns no subsystems; reactions are grouped by the KEGG pathway of their KEGG reaction, so a group may be only a fragment of its pathway. Arrows are two-way because the pipeline did not curate directions.

- H2O + L-glutamine zwitterion <=> NH4(+) + L-glutamate in the intracellular. L-Glutamine amidohydrolase (EC 1.4.1.13, 1.4.7.1, 3.5.1.2, 3.5.1.38, 4.3.3.6, 6.3.5.4, 6.3.5.5), encoded by CMM_0029 or CMM_1634 or CMM_1636.
- L-glutamate <=> D-glutamate in the intracellular. glutamate racemase (EC 5.1.1.3), encoded by CMM_1294.
- H(+) + ADP + phosphate + UDP-N-acetylmuramoyl-L-alanyl-D-glutamate(4-) <=> UDP-N-acetylmuramoyl-L-alaninate(3-) + ATP + D-glutamate in the intracellular. UDP-N-acetylmuramoyl-L-alanine:D-glutamate ligase(ADP-forming) (EC 6.3.2.9), encoded by CMM_1861.
- NH4(+) + D-glutamate <=> D-glutamine + H2O in the intracellular. D-Glutamine amidohydrolase (EC 3.5.1.2, 3.5.1.35, 3.5.1.38), encoded by CMM_0029.
- H(+) + UDP-N-acetylmuramoyl-L-alaninate(3-) + ADP + phosphate <=> ATP + L-alanine zwitterion + UDP-N-acetyl-alpha-D-muramate in the intracellular. UDP-N-acetylmuramate:L-alanine ligase (ADP-forming) (EC 6.3.2.8), encoded by CMM_1858.
- H2O + NAD(+) + L-glutamate <=> H(+) + NADH(2-) + NH4(+) + 2-oxoglutarate in the intracellular. L-glutamate:NAD+ oxidoreductase (deaminating) (EC 1.4.1.2, 1.4.1.3, 1.4.1.4), encoded by CMM_1759 or CMM_1760 or CMM_2790.
- H2O + NADP(+) + L-glutamate <=> H(+) + NH4(+) + 2-oxoglutarate + NADPH in the intracellular. L-Glutamate:NADP+ oxidoreductase (deaminating) (EC 1.4.1.13, 1.4.1.2, 1.4.1.3, 1.4.1.4), encoded by CMM_1759 or CMM_1760 or CMM_2790.